One subsystem of 947 (emmaatlls/git_repository), a genome-scale metabolic model of an organism or community that the file does not name: 15 reactions.
The model file names no subsystems; reactions are grouped by the subsystem or pathway that their identifiers have in BiGG, VMH, KEGG or MetaCyc, so a group may be only a fragment of its pathway.

1. Acetaldehyde reversible transport
   Acetaldehyde [extracellular space] <-> Acetaldehyde [cytosol]
   Genes: none (spontaneous)

2. N-acetylneuraminate proton symport
   N-Acetylneuraminate [extracellular space] + H+ [extracellular space] -> N-Acetylneuraminate [cytosol] + H+ [cytosol]

3. Benzoate transport (diffusion)
   Benzoate [extracellular space] <-> Benzoate [cytosol]
   Genes: none (spontaneous)

4. CO2 transporter via diffusion
   CO2 [extracellular space] <-> CO2 [cytosol]
   Genes: none (spontaneous)

5. H2O transport via diffusion
   H2O [extracellular space] <-> H2O [cytosol]
   Genes: none (spontaneous)

6. Uridine transport in via proton symport
   H+ [extracellular space] + Uridine [extracellular space] -> H+ [cytosol] + Uridine [cytosol]

Boundary reactions, extracellular space, both ways: L-Arginine; L-Glutamine; L-Lysine; Protoheme; L-Phenylalanine; L-Tyrosine.

Boundary reactions, extracellular space, leaves the system: Fe2+; NMN.

Boundary reactions, cytosol, both ways: Glyoxylate.

Subsystem: Transport, extracellular